One subsystem of AGORA2 Staphylococcus aureus subsp aureus 103564, a genome-scale metabolic model of Staphylococcus aureus subsp aureus 103564, version 2.01: 124 reactions and 11 genes.

1. 2-methylpropionyl-ACPmalonyl-[acyl-carrier-protein] C-acyltransferase (decarboxylating), EC 2.3.1.41
   2-methylpropionyl-ACP,isobutyryl-ACP + H+ + Malonyl-[acyl-carrier protein] => 4-methyl-3-oxo-pentanoyl-ACP + acyl carrier protein + CO2  (cytosol)
   Genes: S103564_RS12805 and S103564_RS12800

2. 4-methyl-3-oxo-pentanoyl-ACPNADP+ oxidoreductase, EC 1.1.1.100
   4-methyl-3-oxo-pentanoyl-ACP + H+ + NADPH <=> 4-methyl-3-hydroxy-pentanoyl-ACP + NADP+  (cytosol)
   Genes: S103564_RS08035

3. 3-methylbutanoyl-ACPmalonyl-[acyl-carrier-protein] C-acyltransferase (decarboxylating), EC 2.3.1.41
   3-methylbutanoyl-ACP,isovaleryl-ACP + H+ + Malonyl-[acyl-carrier protein] => 5-methyl-3-oxo-hexanoyl-ACP + acyl carrier protein + CO2  (cytosol)
   Genes: S103564_RS12805 and S103564_RS12800

4. 5-methyl-3-oxo-hexanoyl-ACPNADP+ oxidoreductase, EC 1.1.1.100
   5-methyl-3-oxo-hexanoyl-ACP + H+ + NADPH <=> 5-methyl-3-hydroxy-hexanoyl-ACP + NADP+  (cytosol)
   Genes: S103564_RS08035

5. 5-methyl-3-hydroxy-hexanoyl-ACP hydro-lyase, EC 4.2.1.59
   5-methyl-3-hydroxy-hexanoyl-ACP => 5-methyl-trans-hex-2-enoyl-ACP + H2O  (cytosol)

6. 5-methyl-trans-hex-2-enoyl-ACPNAD+ oxidoreductase (A-specific), EC 1.3.1.9
   5-methyl-trans-hex-2-enoyl-ACP + H+ + NADH => 5-methyl-hexanoyl-ACP + NAD+  (cytosol)
   Genes: S103564_RS15985

7. 5-methyl-hexanoyl-ACPmalonyl-[acyl-carrier-protein] C-acyltransferase (decarboxylating), EC 2.3.1.41
   5-methyl-hexanoyl-ACP + H+ + Malonyl-[acyl-carrier protein] => 7-methyl-3-oxo-octanoyl-ACP + acyl carrier protein + CO2  (cytosol)
   Genes: S103564_RS12805 and S103564_RS12800

8. 7-methyl-3-oxo-octanoyl-ACPNADP+ oxidoreductase, EC 1.1.1.100
   7-methyl-3-oxo-octanoyl-ACP + H+ + NADPH <=> 7-methyl-3-hydroxy-octanoyl-ACP + NADP+  (cytosol)
   Genes: S103564_RS08035

9. 7-methyl-3-hydroxy-octanoyl-ACP hydro-lyase, EC 4.2.1.59
   7-methyl-3-hydroxy-octanoyl-ACP => 7-methyl-trans-oct-2-enoyl-ACP + H2O  (cytosol)

10. 7-methyl-trans-oct-2-enoyl-ACPNAD+ oxidoreductase (A-specific), EC 1.3.1.9
   7-methyl-trans-oct-2-enoyl-ACP + H+ + NADH => 7-methyl-octanoyl-ACP + NAD+  (cytosol)
   Genes: S103564_RS15985

11. 7-methyl-octanoyl-ACPmalonyl-[acyl-carrier-protein] C-acyltransferase (decarboxylating), EC 2.3.1.41
   7-methyl-octanoyl-ACP + H+ + Malonyl-[acyl-carrier protein] => 9-methyl-3-oxo-decanoyl-ACP + acyl carrier protein + CO2  (cytosol)
   Genes: S103564_RS12800 and S103564_RS12805

12. 9-methyl-3-oxo-decanoyl-ACPNADP+ oxidoreductase, EC 1.1.1.100
   9-methyl-3-oxo-decanoyl-ACP + H+ + NADPH <=> 9-methyl-3-hydroxy-decanoyl-ACP + NADP+  (cytosol)
   Genes: S103564_RS08035

13. 9-methyl-3-hydroxy-decanoyl-ACP hydro-lyase, EC 4.2.1.59
   9-methyl-3-hydroxy-decanoyl-ACP => 9-methyl-trans-dec-2-enoyl-ACP + H2O  (cytosol)

14. 9-methyl-trans-dec-2-enoyl-ACPNAD+ oxidoreductase (A-specific), EC 1.3.1.9
   9-methyl-trans-dec-2-enoyl-ACP + H+ + NADH => 9-methyl-decanoyl-ACP + NAD+  (cytosol)
   Genes: S103564_RS15985

15. 9-methyl-decanoyl-ACPmalonyl-[acyl-carrier-protein] C-acyltransferase (decarboxylating), EC 2.3.1.41
   9-methyl-decanoyl-ACP + H+ + Malonyl-[acyl-carrier protein] => 11-methyl-3-oxo-dodecanoyl-ACP + acyl carrier protein + CO2  (cytosol)
   Genes: S103564_RS12800 and S103564_RS12805

16. 11-methyl-3-oxo-dodecanoyl-ACPNADP+ oxidoreductase, EC 1.1.1.100
   11-methyl-3-oxo-dodecanoyl-ACP + H+ + NADPH <=> 11-methyl-3-hydroxy-dodecanoyl-ACP + NADP+  (cytosol)
   Genes: S103564_RS08035

17. 11-methyl-3-hydroxy-dodecanoyl-ACP hydro-lyase, EC 4.2.1.59
   11-methyl-3-hydroxy-dodecanoyl-ACP => 11-methyl-trans-dodec-2-enoyl-ACP + H2O  (cytosol)

18. 11-methyl-trans-dodec-2-enoyl-ACPNAD+ oxidoreductase (A-specific), EC 1.3.1.9
   11-methyl-trans-dodec-2-enoyl-ACP + H+ + NADH => 11-methyl-dodecanoyl-ACP + NAD+  (cytosol)
   Genes: S103564_RS15985

19. 11-methyl-dodecanoyl-ACPmalonyl-[acyl-carrier-protein] C-acyltransferase (decarboxylating), EC 2.3.1.41
   11-methyl-dodecanoyl-ACP + H+ + Malonyl-[acyl-carrier protein] => 13-methyl-3-oxo-tetra-decanoyl-ACP + acyl carrier protein + CO2  (cytosol)
   Genes: S103564_RS12800 and S103564_RS12805

20. 13-methyl-3-oxo-tetra-decanoyl-ACPNADP+ oxidoreductase, EC 1.1.1.100
   13-methyl-3-oxo-tetra-decanoyl-ACP + H+ + NADPH <=> 13-methyl-3-hydroxy-tetra-decanoyl-ACP + NADP+  (cytosol)
   Genes: S103564_RS08035

21. 13-methyl-3-hydroxy-tetra-decanoyl-ACP hydro-lyase, EC 4.2.1.59
   13-methyl-3-hydroxy-tetra-decanoyl-ACP => 13-methyl-trans-tetra-dec-2-enoyl-ACP + H2O  (cytosol)

22. 13-methyl-trans-tetra-dec-2-enoyl-ACPNAD+ oxidoreductase (A-specific), EC 1.3.1.9
   13-methyl-trans-tetra-dec-2-enoyl-ACP + H+ + NADH => 13-methyl-tetra-decanoyl-ACP + NAD+  (cytosol)
   Genes: S103564_RS15985

23. 13-methyl-tetra-decanoyl-ACPmalonyl-[acyl-carrier-protein] C-acyltransferase (decarboxylating), EC 2.3.1.41
   13-methyl-tetra-decanoyl-ACP + H+ + Malonyl-[acyl-carrier protein] => 15-methyl-3-oxo-hexa-decanoyl-ACP + acyl carrier protein + CO2  (cytosol)
   Genes: S103564_RS12805 and S103564_RS12800

24. 15-methyl-3-oxo-hexa-decanoyl-ACPNADP+ oxidoreductase, EC 1.1.1.100
   15-methyl-3-oxo-hexa-decanoyl-ACP + H+ + NADPH <=> 15-methyl-3-hydroxy-hexa-decanoyl-ACP + NADP+  (cytosol)
   Genes: S103564_RS08035

25. 15-methyl-3-hydroxy-hexa-decanoyl-ACP hydro-lyase, EC 4.2.1.59
   15-methyl-3-hydroxy-hexa-decanoyl-ACP => 15-methyl-trans-hexa-dec-2-enoyl-ACP + H2O  (cytosol)

26. 15-methyl-trans-hexa-dec-2-enoyl-ACPNAD+ oxidoreductase (A-specific), EC 1.3.1.9
   15-methyl-trans-hexa-dec-2-enoyl-ACP + H+ + NADH => 15-methyl-hexa-decanoyl-ACP + NAD+  (cytosol)
   Genes: S103564_RS15985

27. 4-methyl-3-oxo-hexanoyl-ACPmalonyl-[acyl-carrier-protein] C-acyltransferase (decarboxylating), EC 2.3.1.41
   2-methylbutanoyl-ACP,2-methylbutyryl-ACP + H+ + Malonyl-[acyl-carrier protein] => 4-methyl-3-oxo-hexanoyl-ACP + acyl carrier protein + CO2  (cytosol)
   Genes: S103564_RS12800 and S103564_RS12805

28. 4-methyl-3-oxo-hexanoyl-ACPNADP+ oxidoreductase, EC 1.1.1.100
   4-methyl-3-oxo-hexanoyl-ACP + H+ + NADPH <=> 4-methyl-3-hydroxy-hexanoyl-ACP + NADP+  (cytosol)
   Genes: S103564_RS08035

29. 4-methyl-3-hydroxy-hexanoyl-ACP hydro-lyase, EC 4.2.1.59
   4-methyl-3-hydroxy-hexanoyl-ACP => 4-methyl-trans-hex-2-enoyl-ACP + H2O  (cytosol)

30. 4-methyl-trans-hex-2-enoyl-ACPNAD+ oxidoreductase (A-specific), EC 1.3.1.9
   4-methyl-trans-hex-2-enoyl-ACP + H+ + NADH => 4-methyl-hexanoyl-ACP + NAD+  (cytosol)
   Genes: S103564_RS15985

31. 4-methyl-hexanoyl-ACPmalonyl-[acyl-carrier-protein] C-acyltransferase (decarboxylating), EC 2.3.1.41
   4-methyl-hexanoyl-ACP + H+ + Malonyl-[acyl-carrier protein] => 6-methyl-3-oxo-octanoyl-ACP + acyl carrier protein + CO2  (cytosol)
   Genes: S103564_RS12805 and S103564_RS12800

32. 6-methyl-3-oxo-octanoyl-ACPNADP+ oxidoreductase, EC 1.1.1.100
   6-methyl-3-oxo-octanoyl-ACP + H+ + NADPH <=> 6-methyl-3-hydroxy-octanoyl-ACP + NADP+  (cytosol)
   Genes: S103564_RS08035

33. 6-methyl-3-hydroxy-octanoyl-ACP hydro-lyase, EC 4.2.1.59
   6-methyl-3-hydroxy-octanoyl-ACP => 6-methyl-trans-oct-2-enoyl-ACP + H2O  (cytosol)

34. 6-methyl-trans-oct-2-enoyl-ACPNAD+ oxidoreductase (A-specific), EC 1.3.1.9
   6-methyl-trans-oct-2-enoyl-ACP + H+ + NADH => 6-methyl-octanoyl-ACP + NAD+  (cytosol)
   Genes: S103564_RS15985

35. 6-methyl-octanoyl-ACPmalonyl-[acyl-carrier-protein] C-acyltransferase (decarboxylating), EC 2.3.1.41
   6-methyl-octanoyl-ACP + H+ + Malonyl-[acyl-carrier protein] => 8-methyl-3-oxo-decanoyl-ACP + acyl carrier protein + CO2  (cytosol)
   Genes: S103564_RS12805 and S103564_RS12800

36. 8-methyl-3-oxo-decanoyl-ACPNADP+ oxidoreductase, EC 1.1.1.100
   8-methyl-3-oxo-decanoyl-ACP + H+ + NADPH <=> 8-methyl-3-hydroxy-decanoyl-ACP + NADP+  (cytosol)
   Genes: S103564_RS08035

37. 8-methyl-3-hydroxy-decanoyl-ACP hydro-lyase, EC 4.2.1.59
   8-methyl-3-hydroxy-decanoyl-ACP => 8-methyl-trans-dec-2-enoyl-ACP + H2O  (cytosol)

38. 8-methyl-trans-dec-2-enoyl-ACPNAD+ oxidoreductase (A-specific), EC 1.3.1.9
   8-methyl-trans-dec-2-enoyl-ACP + H+ + NADH => 8-methyl-decanoyl-ACP + NAD+  (cytosol)
   Genes: S103564_RS15985

39. 8-methyl-decanoyl-ACPmalonyl-[acyl-carrier-protein] C-acyltransferase (decarboxylating), EC 2.3.1.41
   8-methyl-decanoyl-ACP + H+ + Malonyl-[acyl-carrier protein] => 10-methyl-3-oxo-dodecanoyl-ACP + acyl carrier protein + CO2  (cytosol)
   Genes: S103564_RS12805 and S103564_RS12800

40. 10-methyl-3-oxo-dodecanoyl-ACPNADP+ oxidoreductase, EC 1.1.1.100
   10-methyl-3-oxo-dodecanoyl-ACP + H+ + NADPH <=> 10-methyl-3-hydroxy-dodecanoyl-ACP + NADP+  (cytosol)
   Genes: S103564_RS08035

41. 10-methyl-3-hydroxy-dodecanoyl-ACP hydro-lyase, EC 4.2.1.59
   10-methyl-3-hydroxy-dodecanoyl-ACP => 10-methyl-trans-dodec-2-enoyl-ACP + H2O  (cytosol)

42. 10-methyl-trans-dodec-2-enoyl-ACPNAD+ oxidoreductase (A-specific), EC 1.3.1.9
   10-methyl-trans-dodec-2-enoyl-ACP + H+ + NADH => 10-methyl-dodecanoyl-ACP + NAD+  (cytosol)
   Genes: S103564_RS15985

43. 10-methyl-dodecanoyl-ACPmalonyl-[acyl-carrier-protein] C-acyltransferase (decarboxylating), EC 2.3.1.41
   10-methyl-dodecanoyl-ACP + H+ + Malonyl-[acyl-carrier protein] => 12-methyl-3-oxo-tetra-decanoyl-ACP + acyl carrier protein + CO2  (cytosol)
   Genes: S103564_RS12805 and S103564_RS12800

44. 12-methyl-3-oxo-tetra-decanoyl-ACPNADP+ oxidoreductase, EC 1.1.1.100
   12-methyl-3-oxo-tetra-decanoyl-ACP + H+ + NADPH <=> 12-methyl-3-hydroxy-tetra-decanoyl-ACP + NADP+  (cytosol)
   Genes: S103564_RS08035

45. 12-methyl-3-hydroxy-tetra-decanoyl-ACP hydro-lyase, EC 4.2.1.59
   12-methyl-3-hydroxy-tetra-decanoyl-ACP => 12-methyl-trans-tetra-dec-2-enoyl-ACP + H2O  (cytosol)

46. 12-methyl-trans-tetra-dec-2-enoyl-ACPNAD+ oxidoreductase (A-specific), EC 1.3.1.9
   12-methyl-trans-tetra-dec-2-enoyl-ACP + H+ + NADH => 12-methyl-tetra-decanoyl-ACP + NAD+  (cytosol)
   Genes: S103564_RS15985

47. 12-methyl-tetra-decanoyl-ACPmalonyl-[acyl-carrier-protein] C-acyltransferase (decarboxylating), EC 2.3.1.41
   12-methyl-tetra-decanoyl-ACP + H+ + Malonyl-[acyl-carrier protein] => 14-methyl-3-oxo-hexa-decanoyl-ACP + acyl carrier protein + CO2  (cytosol)
   Genes: S103564_RS12805 and S103564_RS12800

48. 14-methyl-3-oxo-hexa-decanoyl-ACPNADP+ oxidoreductase, EC 1.1.1.100
   14-methyl-3-oxo-hexa-decanoyl-ACP + H+ + NADPH <=> 14-methyl-3-hydroxy-hexa-decanoyl-ACP + NADP+  (cytosol)
   Genes: S103564_RS08035

49. 14-methyl-3-hydroxy-hexa-decanoyl-ACP hydro-lyase, EC 4.2.1.59
   14-methyl-3-hydroxy-hexa-decanoyl-ACP => 14-methyl-trans-hexa-dec-2-enoyl-ACP + H2O  (cytosol)

50. 14-methyl-trans-hexa-dec-2-enoyl-ACPNAD+ oxidoreductase (A-specific), EC 1.3.1.9
   14-methyl-trans-hexa-dec-2-enoyl-ACP + H+ + NADH => 14-methyl-hexa-decanoyl-ACP + NAD+  (cytosol)
   Genes: S103564_RS15985

51. acyl-CoA dehydrogenase (octanoyl-CoA), reversed, EC 1.3.8.7, 1.3.8.8
   H+ + NADH + trans-Oct-2-enoyl-CoA => NAD+ + Octanoyl-CoA (n-C8:0CoA)  (cytosol)
   Genes: S103564_RS11385 or S103564_RS06190

52. acyl-CoA dehydrogenase (decanoyl-CoA), reversed, EC 1.3.8.7, 1.3.8.8
   trans-Dec-2-enoyl-CoA + H+ + NADH => Decanoyl-CoA (n-C10:0CoA) + NAD+  (cytosol)
   Genes: S103564_RS11385 or S103564_RS06190

53. acyl-CoA dehydrogenase (dodecanoyl-CoA), reversed, EC 1.3.8.7, 1.3.8.8
   trans-Dodec-2-enoyl-CoA + H+ + NADH => Dodecanoyl-CoA (n-C12:0CoA) + NAD+  (cytosol)
   Genes: S103564_RS06190 or S103564_RS11385

54. acyl-CoA dehydrogenase (tetradecanoyl-CoA), reversed, EC 1.3.8.7, 1.3.8.8
   H+ + NADH + trans-Tetradec-2-enoyl-CoA => NAD+ + Tetradecanoyl-CoA (n-C14:0CoA)  (cytosol)
   Genes: S103564_RS06190 or S103564_RS11385

55. acyl-CoA dehydrogenase (hexadecanoyl-CoA), irreversible, EC 1.3.8.7, 1.3.8.8
   H+ + trans-Hexadec-2-enoyl-CoA + NADH => NAD+ + Palmitoyl-CoA (n-C16:0CoA)  (cytosol)
   Genes: S103564_RS06190 or S103564_RS11385

56. 10-methyl-trans-undec-2-enoyl-ACPNAD+ oxidoreductase (A-specific), EC 1.3.1.9
   10-methyl-trans-undec-2-enoyl-ACP + H+ + NADH => 10-methyl-undecanoyl-ACP + NAD+  (cytosol)
   Genes: S103564_RS15985

57. 10-methyl-undecanoyl-ACPmalonyl-[acyl-carrier-protein] C-acyltransferase (decarboxylating), EC 2.3.1.41
   10-methyl-undecanoyl-ACP + H+ + Malonyl-[acyl-carrier protein] => 12-methyl-3-oxo-tridecanoyl-ACP + acyl carrier protein + CO2  (cytosol)
   Genes: S103564_RS12800 and S103564_RS12805

58. 12-methyl-3-oxo-tridecanoyl-ACPNADP+ oxidoreductase, EC 1.1.1.100
   12-methyl-3-oxo-tridecanoyl-ACP + H+ + NADPH <=> 12-methyl-3-hydroxy-tridecanoyl-ACP + NADP+  (cytosol)
   Genes: S103564_RS08035

59. 12-methyl-trans-tridec-2-enoyl-ACPNAD+ oxidoreductase (A-specific), EC 1.3.1.9
   12-methyl-trans-tridec-2-enoyl-ACP + H+ + NADH => 12-methyl-tridecanoyl-ACP + NAD+  (cytosol)
   Genes: S103564_RS15985

60. 12-methyl-tridecanoyl-ACPmalonyl-[acyl-carrier-protein] C-acyltransferase (decarboxylating), EC 2.3.1.41
   12-methyl-tridecanoyl-ACP + H+ + Malonyl-[acyl-carrier protein] => 14-methyl-3-oxo-pentadecanoyl-ACP + acyl carrier protein + CO2  (cytosol)
   Genes: S103564_RS12805 and S103564_RS12800

61. 14-methyl-3-oxo-pentadecanoyl-ACPNADP+ oxidoreductase, EC 1.1.1.100
   14-methyl-3-oxo-pentadecanoyl-ACP + H+ + NADPH <=> 14-methyl-3-hydroxy-pentadecanoyl-ACP + NADP+  (cytosol)
   Genes: S103564_RS08035

62. 14-methyl-trans-pentadec-2-enoyl-ACPNAD+ oxidoreductase (A-specific), EC 1.3.1.9
   14-methyl-trans-pentadec-2-enoyl-ACP + H+ + NADH => 14-methyl-pentadecanoyl-ACP + NAD+  (cytosol)
   Genes: S103564_RS15985

63. 4-methyl-trans-pent-2-enoyl-ACPNAD+ oxidoreductase (A-specific), EC 1.3.1.9
   4-methyl-trans-pent-2-enoyl-ACP + H+ + NADH => 4-methyl-pentanoyl-ACP + NAD+  (cytosol)
   Genes: S103564_RS15985

64. 4-methyl-pentanoyl-ACPmalonyl-[acyl-carrier-protein] C-acyltransferase (decarboxylating), EC 2.3.1.41
   4-methyl-pentanoyl-ACP + H+ + Malonyl-[acyl-carrier protein] => 6-methyl-3-oxo-heptanoyl-ACP + acyl carrier protein + CO2  (cytosol)
   Genes: S103564_RS12800 and S103564_RS12805

65. 6-methyl-3-oxo-heptanoyl-ACPNADP+ oxidoreductase, EC 1.1.1.100
   6-methyl-3-oxo-heptanoyl-ACP + H+ + NADPH <=> 6-methyl-3-hydroxy-heptanoyl-ACP + NADP+  (cytosol)
   Genes: S103564_RS08035

66. 6-methyl-trans-hept-2-enoyl-ACPNAD+ oxidoreductase (A-specific), EC 1.3.1.9
   6-methyl-trans-hept-2-enoyl-ACP + H+ + NADH => 6-methyl-heptanoyl-ACP + NAD+  (cytosol)
   Genes: S103564_RS15985

67. 6-methyl-heptanoyl-ACPmalonyl-[acyl-carrier-protein] C-acyltransferase (decarboxylating), EC 2.3.1.41
   6-methyl-heptanoyl-ACP + H+ + Malonyl-[acyl-carrier protein] => 8-methyl-3-oxo-nonanoyl-ACP + acyl carrier protein + CO2  (cytosol)
   Genes: S103564_RS12805 and S103564_RS12800

68. 8-methyl-3-oxo-nonanoyl-ACPNADP+ oxidoreductase, EC 1.1.1.100
   8-methyl-3-oxo-nonanoyl-ACP + H+ + NADPH <=> 8-methyl-3-hydroxy-nonanoyl-ACP + NADP+  (cytosol)
   Genes: S103564_RS08035

69. 8-methyl-trans-non-2-enoyl-ACPNAD+ oxidoreductase (A-specific), EC 1.3.1.9
   8-methyl-trans-non-2-enoyl-ACP + H+ + NADH => 8-methyl-nonanoyl-ACP + NAD+  (cytosol)
   Genes: S103564_RS15985

70. 8-methyl-nonanoyl-ACPmalonyl-[acyl-carrier-protein] C-acyltransferase (decarboxylating), EC 2.3.1.41
   8-methyl-nonanoyl-ACP + H+ + Malonyl-[acyl-carrier protein] => 10-methyl-3-oxo-undecanoyl-ACP + acyl carrier protein + CO2  (cytosol)
   Genes: S103564_RS12800 and S103564_RS12805

71. 10-methyl-3-oxo-undecanoyl-ACPNADP+ oxidoreductase, EC 1.1.1.100
   10-methyl-3-oxo-undecanoyl-ACP + H+ + NADPH <=> 10-methyl-3-hydroxy-undecanoyl-ACP + NADP+  (cytosol)
   Genes: S103564_RS08035

72. 2-Methylprop-2-enoyl-CoA (2-Methylbut-2-enoyl-CoA), EC 4.2.1.17
   2-methylcrotonoyl-CoA(4-) + H2O <=> (2S,3S)-3-hydroxy-2-methylbutanoyl-CoA(4-)  (cytosol)
   Genes: S103564_RS13295

73. 3-hydroxyacyl-CoA dehydrogenase (2-Methylacetoacetyl-CoA), EC 1.1.1.35
   (2S,3S)-3-hydroxy-2-methylbutanoyl-CoA(4-) + NAD+ <=> 2-methylacetoacetyl-CoA(4-) + H+ + NADH  (cytosol)
   Genes: S103564_RS13295 and (S103564_RS13295 or S103564_RS11095)

74. Fatty-Acid- Coenzyme A Ligase (Tetradecanoate), EC 6.2.1.3
   ATP + CoA + tetradecanoate (n-C14:0) => AMP + Diphosphate + Tetradecanoyl-CoA (n-C14:0CoA)  (cytosol)
   Genes: S103564_RS13285 or S103564_RS06175 or S103564_RS06270

75. C160 Fatty Acid Activation, EC 6.2.1.3
   ATP + CoA + Hexadecanoate (n-C16:0) => AMP + Palmitoyl-CoA (n-C16:0CoA) + Diphosphate  (cytosol)
   Genes: S103564_RS06175 or S103564_RS13285 or S103564_RS06270

76. Fatty-Acid- Coenzyme A Ligase (Hexadecenoate)
   ATP + CoA + Hexadecenoate (n-C16:1) <=> AMP + Hexadecenoyl-CoA (n-C16:1CoA) + Diphosphate  (cytosol)
   Genes: S103564_RS06270 or S103564_RS13285 or S103564_RS06175

77. C180 Fatty Acid Activation, EC 6.2.1.3
   ATP + CoA + octadecanoate (n-C18:0) => AMP + Diphosphate + Stearoyl-CoA (n-C18:0CoA)  (cytosol)
   Genes: S103564_RS06175 or S103564_RS13285 or S103564_RS06270

78. C181 Fatty Acid Activation, EC 6.2.1.3
   ATP + CoA + octadecenoate (n-C18:1) => AMP + Octadecenoyl-CoA (n-C18:1CoA) + Diphosphate  (cytosol)
   Genes: S103564_RS06175 or S103564_RS13285 or S103564_RS06270

79. fatty-acid--CoA ligase (ANTEISO15), EC 6.2.1.3
   ATP + CoA + Fatty acid (Anteiso-C15:0) <=> fa4coa,Anteiso-C15:0 CoA Anteisopentadecanoyl-CoA + AMP + Diphosphate  (cytosol)
   Genes: S103564_RS06270 or S103564_RS13285 or S103564_RS06175

80. fatty-acid--CoA ligase (ANTEISO17), EC 6.2.1.3
   ATP + CoA + Fatty acid (Anteiso-C17:0) <=> fa12coa,Anteiso-C17:0 CoA Anteisoheptadecanoyl-CoA + AMP + Diphosphate  (cytosol)
   Genes: S103564_RS13285 or S103564_RS06175 or S103564_RS06270

81. fatty-acid--CoA ligase (ISO14), EC 6.2.1.3
   ATP + CoA + Fatty acid (Iso-C14:0) <=> AMP + fa1coa,Iso-C14:0 CoA Isotetradecanoyl-CoA + Diphosphate  (cytosol)
   Genes: S103564_RS06270 or S103564_RS13285 or S103564_RS06175

82. fatty-acid--CoA ligase (ISO15), EC 6.2.1.3
   ATP + CoA + Fatty acid (Iso-C15:0) <=> AMP + fa3coa,Iso-C15:0 CoA Isopentadecanoyl-CoA + Diphosphate  (cytosol)
   Genes: S103564_RS13285 or S103564_RS06175 or S103564_RS06270

83. fatty-acid--CoA ligase (ISO16), EC 6.2.1.3
   ATP + CoA + Fatty acid (iso-C16:0) <=> AMP + fa6coa,Iso-C16:0 CoA Isohexadecanoyl-CoA + Diphosphate  (cytosol)
   Genes: S103564_RS06270 or S103564_RS06175 or S103564_RS13285

84. fatty-acid--CoA ligase (ISO17), EC 6.2.1.3
   ATP + CoA + Fatty acid (Iso-C17:0) <=> AMP + fa11coa, Iso-C17:0 CoA Isoheptadecanoyl-CoA + Diphosphate  (cytosol)
   Genes: S103564_RS13285 or S103564_RS06175 or S103564_RS06270

85. 3-hydroxyacyl-CoA dehydrogenase (acetoacetyl-CoA), EC 1.1.1.35
   Acetoacetyl-CoA + H+ + NADH <=> (S)-3-hydroxybutanoyl-CoA(4-) + NAD+  (cytosol)
   Genes: S103564_RS13295 and (S103564_RS11095 or S103564_RS13295)

86. 3-hydroxyacyl-CoA dehydrogenase (3-oxohexanoyl-CoA), EC 1.1.1.35
   3-Oxohexanoyl-CoA + H+ + NADH <=> (S)-3-Hydroxyhexanoyl-CoA + NAD+  (cytosol)
   Genes: S103564_RS13295 and (S103564_RS13295 or S103564_RS11095)

87. 3-hydroxyacyl-CoA dehydrogenase (3-oxooctanoyl-CoA), EC 1.1.1.35
   3-Oxooctanoyl-CoA + H+ + NADH <=> (S)-3-Hydroxyoctanoyl-CoA + NAD+  (cytosol)
   Genes: (S103564_RS11095 or S103564_RS13295) and S103564_RS13295

88. 3-hydroxyacyl-CoA dehydrogenase (3-oxodecanoyl-CoA), EC 1.1.1.35
   3-Oxodecanoyl-CoA + H+ + NADH <=> (S)-3-Hydroxydecanoyl-CoA + NAD+  (cytosol)
   Genes: S103564_RS13295 and (S103564_RS13295 or S103564_RS11095)

89. 3-hydroxyacyl-CoA dehydrogenase (3-oxododecanoyl-CoA), EC 1.1.1.35
   3-Oxododecanoyl-CoA + H+ + NADH <=> (S)-3-Hydroxydodecanoyl-CoA + NAD+  (cytosol)
   Genes: S103564_RS13295 and (S103564_RS11095 or S103564_RS13295)

90. 3-hydroxyacyl-CoA dehydrogenase (3-oxotetradecanoyl-CoA), EC 1.1.1.35
   3-Oxotetradecanoyl-CoA + H+ + NADH <=> (S)-3-Hydroxytetradecanoyl-CoA + NAD+  (cytosol)
   Genes: (S103564_RS11095 or S103564_RS13295) and S103564_RS13295

91. 3-hydroxyacyl-CoA dehydrogenase (3-oxohexadecanoyl-CoA), EC 1.1.1.35
   3-oxopalmitoyl-CoA(4-) + H+ + NADH <=> (S)-3-Hydroxyhexadecanoyl-CoA + NAD+  (cytosol)
   Genes: (S103564_RS13295 or S103564_RS11095) and S103564_RS13295

92. 3-hydroxyadipyl-CoA dehydrogenase (NADH), EC 1.1.1.35
   (3S)-3-Hydroxyadipyl-CoA + NAD+ => H+ + NADH + 3-Oxoadipyl-CoA  (cytosol)
   Genes: (S103564_RS13295 or S103564_RS11095) and S103564_RS13295

93. beta-ketoacyl-ACP synthase, EC 2.3.1.41
   Acetyl-ACP + H+ + Malonyl-[acyl-carrier protein] => acyl carrier protein + Acetoacetyl-ACP + CO2  (cytosol)
   Genes: S103564_RS12805 and S103564_RS12800

94. 3-oxoacyl-[acyl-carrier-protein] reductase (n-C4:0), EC 1.1.1.100
   Acetoacetyl-ACP + H+ + NADPH <=> (3R)-3-Hydroxyacyl-[acyl-carrier protein] + NADP+  (cytosol)
   Genes: S103564_RS08035

95. 3-hydroxyacyl-[acyl-carrier-protein] dehydratase (n-C4:0), EC 4.2.1.59
   (3R)-3-Hydroxyacyl-[acyl-carrier protein] => But-2-enoyl-[acyl-carrier protein] + H2O  (cytosol)

96. enoyl-[acyl-carrier-protein] reductase (NADH) (n-C4:0), EC 1.3.1.9
   But-2-enoyl-[acyl-carrier protein] + H+ + NADH => Butyryl-ACP (n-C4:0ACP) + NAD+  (cytosol)
   Genes: S103564_RS15985

97. 3-oxoacyl-[acyl-carrier-protein] synthase (n-C6:0), EC 2.3.1.41
   Butyryl-ACP (n-C4:0ACP) + H+ + Malonyl-[acyl-carrier protein] => 3-Oxohexanoyl-[acyl-carrier protein] + acyl carrier protein + CO2  (cytosol)
   Genes: S103564_RS12805 and S103564_RS12800

98. 3-oxoacyl-[acyl-carrier-protein] reductase (n-C6:0), EC 1.1.1.100
   3-Oxohexanoyl-[acyl-carrier protein] + H+ + NADPH <=> (R)-3-Hydroxyhexanoyl-[acyl-carrier protein] + NADP+  (cytosol)
   Genes: S103564_RS08035

99. 3-hydroxyacyl-[acyl-carrier-protein] dehydratase (n-C6:0), EC 4.2.1.59
   (R)-3-Hydroxyhexanoyl-[acyl-carrier protein] => H2O + trans-Hex-2-enoyl-[acyl-carrier protein]  (cytosol)

100. enoyl-[acyl-carrier-protein] reductase (NADH) (n-C6:0), EC 1.3.1.9
   H+ + NADH + trans-Hex-2-enoyl-[acyl-carrier protein] => Hexanoyl-ACP (n-C6:0ACP) + NAD+  (cytosol)
   Genes: S103564_RS15985

101. 3-oxoacyl-[acyl-carrier-protein] synthase (n-C8:0), EC 2.3.1.41
   H+ + Hexanoyl-ACP (n-C6:0ACP) + Malonyl-[acyl-carrier protein] => 3-Oxooctanoyl-[acyl-carrier protein] + acyl carrier protein + CO2  (cytosol)
   Genes: S103564_RS12805 and S103564_RS12800

102. 3-oxoacyl-[acyl-carrier-protein] reductase (n-C8:0), EC 1.1.1.100
   3-Oxooctanoyl-[acyl-carrier protein] + H+ + NADPH <=> (R)-3-Hydroxyoctanoyl-[acyl-carrier protein] + NADP+  (cytosol)
   Genes: S103564_RS08035

103. 3-hydroxyacyl-[acyl-carrier-protein] dehydratase (n-C8:0), EC 4.2.1.59
   (R)-3-Hydroxyoctanoyl-[acyl-carrier protein] => H2O + trans-Oct-2-enoyl-[acyl-carrier protein]  (cytosol)

104. enoyl-[acyl-carrier-protein] reductase (NADH) (n-C8:0), EC 1.3.1.9
   H+ + NADH + trans-Oct-2-enoyl-[acyl-carrier protein] => NAD+ + Octanoyl-ACP (n-C8:0ACP)  (cytosol)
   Genes: S103564_RS15985

105. 3-oxoacyl-[acyl-carrier-protein] synthase (n-C10:0), EC 2.3.1.41
   H+ + Malonyl-[acyl-carrier protein] + Octanoyl-ACP (n-C8:0ACP) => 3-Oxodecanoyl-[acyl-carrier protein] + acyl carrier protein + CO2  (cytosol)
   Genes: S103564_RS12800 and S103564_RS12805

106. 3-oxoacyl-[acyl-carrier-protein] reductase (n-C10:0), EC 1.1.1.100
   3-Oxodecanoyl-[acyl-carrier protein] + H+ + NADPH <=> (R)-3-Hydroxydecanoyl-[acyl-carrier protein] + NADP+  (cytosol)
   Genes: S103564_RS08035

107. 3-hydroxyacyl-[acyl-carrier-protein] dehydratase (n-C10:0), EC 4.2.1.59
   (R)-3-Hydroxydecanoyl-[acyl-carrier protein] => H2O + trans-Dec-2-enoyl-[acyl-carrier protein]  (cytosol)

108. enoyl-[acyl-carrier-protein] reductase (NADH) (n-C10:0), EC 1.3.1.9
   H+ + NADH + trans-Dec-2-enoyl-[acyl-carrier protein] => Decanoyl-ACP (n-C10:0ACP) + NAD+  (cytosol)
   Genes: S103564_RS15985

109. 3-oxoacyl-[acyl-carrier-protein] synthase (n-C12:0), EC 2.3.1.41
   Decanoyl-ACP (n-C10:0ACP) + H+ + Malonyl-[acyl-carrier protein] => 3-Oxododecanoyl-[acyl-carrier protein] + acyl carrier protein + CO2  (cytosol)
   Genes: S103564_RS12800 and S103564_RS12805

110. 3-oxoacyl-[acyl-carrier-protein] reductase (n-C12:0), EC 1.1.1.100
   3-Oxododecanoyl-[acyl-carrier protein] + H+ + NADPH <=> (R)-3-Hydroxydodecanoyl-[acyl-carrier protein] + NADP+  (cytosol)
   Genes: S103564_RS08035

111. 3-hydroxyacyl-[acyl-carrier-protein] dehydratase (n-C12:0), EC 4.2.1.59
   (R)-3-Hydroxydodecanoyl-[acyl-carrier protein] => H2O + trans-Dodec-2-enoyl-[acyl-carrier protein]  (cytosol)

112. enoyl-[acyl-carrier-protein] reductase (NADH) (n-C12:0), EC 1.3.1.9
   H+ + NADH + trans-Dodec-2-enoyl-[acyl-carrier protein] => Dodecanoyl-ACP (n-C12:0ACP) + NAD+  (cytosol)
   Genes: S103564_RS15985

113. 3-oxoacyl-[acyl-carrier-protein] synthase (n-C14:0), EC 2.3.1.41
   Dodecanoyl-ACP (n-C12:0ACP) + H+ + Malonyl-[acyl-carrier protein] => 3-Oxotetradecanoyl-[acyl-carrier protein] + acyl carrier protein + CO2  (cytosol)
   Genes: S103564_RS12800 and S103564_RS12805

114. 3-oxoacyl-[acyl-carrier-protein] reductase (n-C14:0), EC 1.1.1.100
   3-Oxotetradecanoyl-[acyl-carrier protein] + H+ + NADPH <=> (R)-3-Hydroxytetradecanoyl-[acyl-carrier protein] + NADP+  (cytosol)
   Genes: S103564_RS08035

115. 3-hydroxyacyl-[acyl-carrier-protein] dehydratase (n-C14:0), EC 4.2.1.59
   (R)-3-Hydroxytetradecanoyl-[acyl-carrier protein] => H2O + trans-Tetradec-2-enoyl-[acyl-carrier protein]  (cytosol)

116. enoyl-[acyl-carrier-protein] reductase (NADH) (n-C14:0), EC 1.3.1.9
   H+ + NADH + trans-Tetradec-2-enoyl-[acyl-carrier protein] => Myristoyl-ACP (n-C14:0ACP) + NAD+  (cytosol)
   Genes: S103564_RS15985

117. 3-oxoacyl-[acyl-carrier-protein] synthase (n-C16:0), EC 2.3.1.41
   H+ + Malonyl-[acyl-carrier protein] + Myristoyl-ACP (n-C14:0ACP) => 3-Oxohexadecanoyl-[acyl-carrier protein] + acyl carrier protein + CO2  (cytosol)
   Genes: S103564_RS12800 and S103564_RS12805

118. 3-oxoacyl-[acyl-carrier-protein] reductase (n-C16:0), EC 1.1.1.100
   3-Oxohexadecanoyl-[acyl-carrier protein] + H+ + NADPH <=> R-3-hydroxypalmitoyl-[acyl-carrier protein] + NADP+  (cytosol)
   Genes: S103564_RS08035

119. 3-hydroxyacyl-[acyl-carrier-protein] dehydratase (n-C16:0), EC 4.2.1.59
   R-3-hydroxypalmitoyl-[acyl-carrier protein] => H2O + trans-Hexadec-2-enoyl-[acyl-carrier protein]  (cytosol)

120. enoyl-[acyl-carrier-protein] reductase (NADH) (n-C16:0), EC 1.3.1.9
   H+ + NADH + trans-Hexadec-2-enoyl-[acyl-carrier protein] => NAD+ + Palmitoyl-ACP (n-C16:0ACP)  (cytosol)
   Genes: S103564_RS15985

121. 3-oxoacyl-[acyl-carrier-protein] synthase (n-C18:0), EC 2.3.1.41
   H+ + Malonyl-[acyl-carrier protein] + Palmitoyl-ACP (n-C16:0ACP) => 3-Oxooctadecanoyl-[acyl-carrier protein] + acyl carrier protein + CO2  (cytosol)
   Genes: S103564_RS12800 and S103564_RS12805

122. 3-oxoacyl-[acyl-carrier-protein] reductase (n-C18:0), EC 1.1.1.100
   3-Oxooctadecanoyl-[acyl-carrier protein] + H+ + NADPH <=> (R)-3-Hydroxyoctadecanoyl-[acyl-carrier protein] + NADP+  (cytosol)
   Genes: S103564_RS08035

123. 3-hydroxyacyl-[acyl-carrier-protein] dehydratase (n-C18:0), EC 4.2.1.59
   (R)-3-Hydroxyoctadecanoyl-[acyl-carrier protein] => H2O + trans-octadec-2-enoyl-[acyl-carrier protein]  (cytosol)

124. enoyl-[acyl-carrier-protein] reductase (NADH) (n-C18:0), EC 1.3.1.9
   H+ + NADH + trans-octadec-2-enoyl-[acyl-carrier protein] => NAD+ + Octadecanoyl-ACP (n-C18:0ACP)  (cytosol)
   Genes: S103564_RS15985

Subsystem: Fatty acid synthesis